One subsystem of EColiCore2 (ECC2) (klamt-lab/CommModelPy), a genome-scale metabolic model of an organism or community that the file does not name: 846 reactions (part 4 of 5).
The model file names no subsystems; reactions are grouped by the subsystem or pathway that their identifiers have in BiGG, VMH, KEGG or MetaCyc, so a group may be only a fragment of its pathway.

516. Exchange for fdp_c_ecoli2 from single species ecoli2 to exchange compartment
   D-Fructose1,6-bisphosphate [internal_Species] => Exchange compartment metabolite fdp [exchange] Closed in the default model.

517. Exchange for mthgxl_c_ecoli2 from single species ecoli2 to exchange compartment
   Methylglyoxal [internal_Species] => Exchange compartment metabolite mthgxl [exchange] Closed in the default model.

518. Exchange for actp_c_ecoli2 from single species ecoli2 to exchange compartment
   Acetylphosphate [internal_Species] => Exchange compartment metabolite actp [exchange] Closed in the default model.

519. Exchange for dctp_c_ecoli2 from single species ecoli2 to exchange compartment
   dCTP [internal_Species] => Exchange compartment metabolite dctp [exchange] Closed in the default model.

520. Exchange for gly_c_ecoli2 from single species ecoli2 to exchange compartment
   Glycine [internal_Species] => Exchange compartment metabolite gly [exchange] Closed in the default model.

521. Exchange for moco_c_ecoli2 from single species ecoli2 to exchange compartment
   molybdenumcofactor [internal_Species] => Exchange compartment metabolite moco [exchange] Closed in the default model.

522. Exchange for dmlz_c_ecoli2 from single species ecoli2 to exchange compartment
   6,7-Dimethyl-8-(1-D-ribityl)lumazine [internal_Species] => Exchange compartment metabolite dmlz [exchange] Closed in the default model.

523. Exchange for dhf_c_ecoli2 from single species ecoli2 to exchange compartment
   7,8-Dihydrofolate [internal_Species] => Exchange compartment metabolite dhf [exchange] Closed in the default model.

524. Exchange for glyclt_c_ecoli2 from single species ecoli2 to exchange compartment
   Glycolate [internal_Species] => Exchange compartment metabolite glyclt [exchange] Closed in the default model.

525. Exchange for 3hbcoa_c_ecoli2 from single species ecoli2 to exchange compartment
   (S)-3-Hydroxybutanoyl-CoA [internal_Species] => Exchange compartment metabolite 3hbcoa [exchange] Closed in the default model.

526. Exchange for 6pgl_c_ecoli2 from single species ecoli2 to exchange compartment
   6-phospho-D-glucono-1,5-lactone [internal_Species] => Exchange compartment metabolite 6pgl [exchange] Closed in the default model.

527. Exchange for iasp_c_ecoli2 from single species ecoli2 to exchange compartment
   Iminoaspartate [internal_Species] => Exchange compartment metabolite iasp [exchange] Closed in the default model.

528. Exchange for kdo8p_c_ecoli2 from single species ecoli2 to exchange compartment
   3-Deoxy-D-manno-octulosonate8-phosphate [internal_Species] => Exchange compartment metabolite kdo8p [exchange] Closed in the default model.

529. Exchange for eig3p_c_ecoli2 from single species ecoli2 to exchange compartment
   D-erythro-1-(Imidazol-4-yl)glycerol3-phosphate [internal_Species] => Exchange compartment metabolite eig3p [exchange] Closed in the default model.

530. Exchange for anth_c_ecoli2 from single species ecoli2 to exchange compartment
   Anthranilate [internal_Species] => Exchange compartment metabolite anth [exchange] Closed in the default model.

531. Exchange for 1hdecg3p_c_ecoli2 from single species ecoli2 to exchange compartment
   1-hexadecanoyl-sn-glycerol3-phosphate [internal_Species] => Exchange compartment metabolite 1hdecg3p [exchange] Closed in the default model.

532. Exchange for flxso_c_ecoli2 from single species ecoli2 to exchange compartment
   flavodoxinsemioxidized [internal_Species] => Exchange compartment metabolite flxso [exchange] Closed in the default model.

533. Exchange for orot5p_c_ecoli2 from single species ecoli2 to exchange compartment
   Orotidine5#-phosphate [internal_Species] => Exchange compartment metabolite orot5p [exchange] Closed in the default model.

534. Exchange for ppbng_c_ecoli2 from single species ecoli2 to exchange compartment
   Porphobilinogen [internal_Species] => Exchange compartment metabolite ppbng [exchange] Closed in the default model.

535. Exchange for glu5p_c_ecoli2 from single species ecoli2 to exchange compartment
   L-Glutamate5-phosphate [internal_Species] => Exchange compartment metabolite glu5p [exchange] Closed in the default model.

536. Exchange for malcoame_c_ecoli2 from single species ecoli2 to exchange compartment
   malonyl-CoAmethylester [internal_Species] => Exchange compartment metabolite malcoame [exchange] Closed in the default model.

537. Exchange for adp_c_ecoli2 from single species ecoli2 to exchange compartment
   ADP [internal_Species] => Exchange compartment metabolite adp [exchange] Closed in the default model.

538. Exchange for nicrnt_c_ecoli2 from single species ecoli2 to exchange compartment
   NicotinateD-ribonucleotide [internal_Species] => Exchange compartment metabolite nicrnt [exchange] Closed in the default model.

539. Exchange for iscu__2fe2s2_c_ecoli2 from single species ecoli2 to exchange compartment
   IscUwithtwobound[2Fe-2S]clusters [internal_Species] => Exchange compartment metabolite iscu__2fe2s2 [exchange] Closed in the default model.

540. Exchange for s7p_c_ecoli2 from single species ecoli2 to exchange compartment
   Sedoheptulose7-phosphate [internal_Species] => Exchange compartment metabolite s7p [exchange] Closed in the default model.

541. Exchange for dtmp_c_ecoli2 from single species ecoli2 to exchange compartment
   dTMP [internal_Species] => Exchange compartment metabolite dtmp [exchange] Closed in the default model.

542. Exchange for ser__L_c_ecoli2 from single species ecoli2 to exchange compartment
   L-Serine [internal_Species] => Exchange compartment metabolite ser__L [exchange] Closed in the default model.

543. Exchange for iscu__4fe4s_c_ecoli2 from single species ecoli2 to exchange compartment
   IscUwithbound[4Fe-4S]cluster [internal_Species] => Exchange compartment metabolite iscu__4fe4s [exchange] Closed in the default model.

544. Exchange for 2pg_c_ecoli2 from single species ecoli2 to exchange compartment
   D-Glycerate2-phosphate [internal_Species] => Exchange compartment metabolite 2pg [exchange] Closed in the default model.

545. Exchange for 2dhp_c_ecoli2 from single species ecoli2 to exchange compartment
   2-Dehydropantoate [internal_Species] => Exchange compartment metabolite 2dhp [exchange] Closed in the default model.

546. Exchange for pheme_c_ecoli2 from single species ecoli2 to exchange compartment
   Protoheme [internal_Species] => Exchange compartment metabolite pheme [exchange] Closed in the default model.

547. Exchange for kdo2lipid4_p_ecoli2 from single species ecoli2 to exchange compartment
   KDO(2)-lipidIV(A) [internal_Species] => Exchange compartment metabolite kdo2lipid4 [exchange] Closed in the default model.

548. Exchange for ctp_c_ecoli2 from single species ecoli2 to exchange compartment
   CTP [internal_Species] => Exchange compartment metabolite ctp [exchange] Closed in the default model.

549. Exchange for g3p_c_ecoli2 from single species ecoli2 to exchange compartment
   Glyceraldehyde3-phosphate [internal_Species] => Exchange compartment metabolite g3p [exchange] Closed in the default model.

550. Exchange for hisp_c_ecoli2 from single species ecoli2 to exchange compartment
   L-Histidinolphosphate [internal_Species] => Exchange compartment metabolite hisp [exchange] Closed in the default model.

551. Exchange for dhpt_c_ecoli2 from single species ecoli2 to exchange compartment
   Dihydropteroate [internal_Species] => Exchange compartment metabolite dhpt [exchange] Closed in the default model.

552. Exchange for uagmda_c_ecoli2 from single species ecoli2 to exchange compartment
   Undecaprenyl-diphospho-N-acetylmuramoyl-L-alanyl-D-glutamyl-meso-2,6-diaminopimeloyl-D-alanyl-D-alanine [internal_Species] => Exchange compartment metabolite uagmda [exchange] Closed in the default model.

553. Exchange for ura_c_ecoli2 from single species ecoli2 to exchange compartment
   Uracil [internal_Species] => Exchange compartment metabolite ura [exchange] Closed in the default model.

554. Exchange for db4p_c_ecoli2 from single species ecoli2 to exchange compartment
   3,4-dihydroxy-2-butanone4-phosphate [internal_Species] => Exchange compartment metabolite db4p [exchange] Closed in the default model.

555. Exchange for 6hmhpt_c_ecoli2 from single species ecoli2 to exchange compartment
   6-hydroxymethyldihydropterin [internal_Species] => Exchange compartment metabolite 6hmhpt [exchange] Closed in the default model.

556. Exchange for 2fe1s_c_ecoli2 from single species ecoli2 to exchange compartment
   [2Fe-1S]desulfuratediron-sulfurcluster [internal_Species] => Exchange compartment metabolite 2fe1s [exchange] Closed in the default model.

557. Exchange for dttp_c_ecoli2 from single species ecoli2 to exchange compartment
   dTTP [internal_Species] => Exchange compartment metabolite dttp [exchange] Closed in the default model.

558. Exchange for leu__L_c_ecoli2 from single species ecoli2 to exchange compartment
   L-Leucine [internal_Species] => Exchange compartment metabolite leu__L [exchange] Closed in the default model.

559. Exchange for orot_c_ecoli2 from single species ecoli2 to exchange compartment
   Orotate [internal_Species] => Exchange compartment metabolite orot [exchange] Closed in the default model.

560. Exchange for 6hmhptpp_c_ecoli2 from single species ecoli2 to exchange compartment
   6-hydroxymethyl-dihydropterinpyrophosphate [internal_Species] => Exchange compartment metabolite 6hmhptpp [exchange] Closed in the default model.

561. Exchange for bmocogdp_c_ecoli2 from single species ecoli2 to exchange compartment
   bis-molybdopteringuaninedinucleotide [internal_Species] => Exchange compartment metabolite bmocogdp [exchange] Closed in the default model.

562. Exchange for 3odcoa_c_ecoli2 from single species ecoli2 to exchange compartment
   3-Oxodecanoyl-CoA [internal_Species] => Exchange compartment metabolite 3odcoa [exchange] Closed in the default model.

563. Exchange for dhnpt_c_ecoli2 from single species ecoli2 to exchange compartment
   Dihydroneopterin [internal_Species] => Exchange compartment metabolite dhnpt [exchange] Closed in the default model.

564. Exchange for gtp_c_ecoli2 from single species ecoli2 to exchange compartment
   GTP [internal_Species] => Exchange compartment metabolite gtp [exchange] Closed in the default model.

565. Exchange for succoa_c_ecoli2 from single species ecoli2 to exchange compartment
   Succinyl-CoA [internal_Species] => Exchange compartment metabolite succoa [exchange] Closed in the default model.

566. Exchange for glu__L_c_ecoli2 from single species ecoli2 to exchange compartment
   L-Glutamate [internal_Species] => Exchange compartment metabolite glu__L [exchange] Closed in the default model.

567. Exchange for dtdp_c_ecoli2 from single species ecoli2 to exchange compartment
   dTDP [internal_Species] => Exchange compartment metabolite dtdp [exchange] Closed in the default model.

568. Exchange for skm_c_ecoli2 from single species ecoli2 to exchange compartment
   Shikimate [internal_Species] => Exchange compartment metabolite skm [exchange] Closed in the default model.

569. Exchange for 4ppcys_c_ecoli2 from single species ecoli2 to exchange compartment
   N-((R)-4-Phosphopantothenoyl)-L-cysteine [internal_Species] => Exchange compartment metabolite 4ppcys [exchange] Closed in the default model.

570. Exchange for paps_c_ecoli2 from single species ecoli2 to exchange compartment
   3#-Phosphoadenylylsulfate [internal_Species] => Exchange compartment metabolite paps [exchange] Closed in the default model.

571. Exchange for dgtp_c_ecoli2 from single species ecoli2 to exchange compartment
   dGTP [internal_Species] => Exchange compartment metabolite dgtp [exchange] Closed in the default model.

572. Exchange for u23ga_c_ecoli2 from single species ecoli2 to exchange compartment
   UDP-2,3-bis(3-hydroxytetradecanoyl)glucosamine [internal_Species] => Exchange compartment metabolite u23ga [exchange] Closed in the default model.

573. Exchange for histd_c_ecoli2 from single species ecoli2 to exchange compartment
   L-Histidinol [internal_Species] => Exchange compartment metabolite histd [exchange] Closed in the default model.

574. Exchange for hdeACP_c_ecoli2 from single species ecoli2 to exchange compartment
   cis-hexadec-9-enoyl-[acyl-carrierprotein](n-C16:1) [internal_Species] => Exchange compartment metabolite hdeACP [exchange] Closed in the default model.

575. Exchange for malACP_c_ecoli2 from single species ecoli2 to exchange compartment
   Malonyl-[acyl-carrierprotein] [internal_Species] => Exchange compartment metabolite malACP [exchange] Closed in the default model.

576. Exchange for 3pg_c_ecoli2 from single species ecoli2 to exchange compartment
   3-Phospho-D-glycerate [internal_Species] => Exchange compartment metabolite 3pg [exchange] Closed in the default model.

577. Exchange for so3_c_ecoli2 from single species ecoli2 to exchange compartment
   Sulfite [internal_Species] => Exchange compartment metabolite so3 [exchange] Closed in the default model.

578. Exchange for duri_c_ecoli2 from single species ecoli2 to exchange compartment
   Deoxyuridine [internal_Species] => Exchange compartment metabolite duri [exchange] Closed in the default model.

579. Exchange for 25aics_c_ecoli2 from single species ecoli2 to exchange compartment
   (S)-2-[5-Amino-1-(5-phospho-D-ribosyl)imidazole-4-carboxamido]succinate [internal_Species] => Exchange compartment metabolite 25aics [exchange] Closed in the default model.

580. Exchange for ppi_c_ecoli2 from single species ecoli2 to exchange compartment
   Diphosphate [internal_Species] => Exchange compartment metabolite ppi [exchange] Closed in the default model.

581. Exchange for 3hdcoa_c_ecoli2 from single species ecoli2 to exchange compartment
   (S)-3-Hydroxydecanoyl-CoA [internal_Species] => Exchange compartment metabolite 3hdcoa [exchange] Closed in the default model.

582. Exchange for nadp_c_ecoli2 from single species ecoli2 to exchange compartment
   Nicotinamideadeninedinucleotidephosphate [internal_Species] => Exchange compartment metabolite nadp [exchange] Closed in the default model.

583. Exchange for 2dmmql8_c_ecoli2 from single species ecoli2 to exchange compartment
   2-Demethylmenaquinol8 [internal_Species] => Exchange compartment metabolite 2dmmql8 [exchange] Closed in the default model.

584. Exchange for glyc_p_ecoli2 from single species ecoli2 to exchange compartment
   Glycerol [internal_Species] => Exchange compartment metabolite glyc [exchange] Closed in the default model.

585. Exchange for murein5p5p_p_ecoli2 from single species ecoli2 to exchange compartment
   twolinkeddisacharidepentapeptidemureinunits(uncrosslinked,middleofchain) [internal_Species] => Exchange compartment metabolite murein5p5p [exchange] Closed in the default model.

586. Exchange for dhgly_c_ecoli2 from single species ecoli2 to exchange compartment
   dehydroglycine [internal_Species] => Exchange compartment metabolite dhgly [exchange] Closed in the default model.

587. Exchange for uri_c_ecoli2 from single species ecoli2 to exchange compartment
   Uridine [internal_Species] => Exchange compartment metabolite uri [exchange] Closed in the default model.

588. Exchange for acglu_c_ecoli2 from single species ecoli2 to exchange compartment
   N-Acetyl-L-glutamate [internal_Species] => Exchange compartment metabolite acglu [exchange] Closed in the default model.

589. Exchange for 4r5au_c_ecoli2 from single species ecoli2 to exchange compartment
   4-(1-D-Ribitylamino)-5-aminouracil [internal_Species] => Exchange compartment metabolite 4r5au [exchange] Closed in the default model.

590. Exchange for ala__L_c_ecoli2 from single species ecoli2 to exchange compartment
   L-Alanine [internal_Species] => Exchange compartment metabolite ala__L [exchange] Closed in the default model.

591. Exchange for hdca_c_ecoli2 from single species ecoli2 to exchange compartment
   Hexadecanoate(n-C16:0) [internal_Species] => Exchange compartment metabolite hdca [exchange] Closed in the default model.

592. Exchange for chor_c_ecoli2 from single species ecoli2 to exchange compartment
   chorismate [internal_Species] => Exchange compartment metabolite chor [exchange] Closed in the default model.

593. Exchange for uamag_c_ecoli2 from single species ecoli2 to exchange compartment
   UDP-N-acetylmuramoyl-L-alanyl-D-glutamate [internal_Species] => Exchange compartment metabolite uamag [exchange] Closed in the default model.

594. Exchange for lipidAds_c_ecoli2 from single species ecoli2 to exchange compartment
   LipidADisaccharide [internal_Species] => Exchange compartment metabolite lipidAds [exchange] Closed in the default model.

595. Exchange for suchms_c_ecoli2 from single species ecoli2 to exchange compartment
   O-Succinyl-L-homoserine [internal_Species] => Exchange compartment metabolite suchms [exchange] Closed in the default model.

596. Exchange for 23dhmp_c_ecoli2 from single species ecoli2 to exchange compartment
   (R)-2,3-Dihydroxy-3-methylpentanoate [internal_Species] => Exchange compartment metabolite 23dhmp [exchange] Closed in the default model.

597. Exchange for acon__C_c_ecoli2 from single species ecoli2 to exchange compartment
   cis-Aconitate [internal_Species] => Exchange compartment metabolite acon__C [exchange] Closed in the default model.

598. Exchange for pphn_c_ecoli2 from single species ecoli2 to exchange compartment
   Prephenate [internal_Species] => Exchange compartment metabolite pphn [exchange] Closed in the default model.

599. Exchange for 1hdec9eg3p_c_ecoli2 from single species ecoli2 to exchange compartment
   1-hexadec-9-enoyl-sn-glycerol3-phosphate [internal_Species] => Exchange compartment metabolite 1hdec9eg3p [exchange] Closed in the default model.

600. Exchange for 4ppan_c_ecoli2 from single species ecoli2 to exchange compartment
   D-4#-Phosphopantothenate [internal_Species] => Exchange compartment metabolite 4ppan [exchange] Closed in the default model.

601. Exchange for gthox_c_ecoli2 from single species ecoli2 to exchange compartment
   Oxidizedglutathione [internal_Species] => Exchange compartment metabolite gthox [exchange] Closed in the default model.

602. Exchange for ugmd_c_ecoli2 from single species ecoli2 to exchange compartment
   UDP-N-acetylmuramoyl-L-alanyl-D-gamma-glutamyl-meso-2,6-diaminopimelate [internal_Species] => Exchange compartment metabolite ugmd [exchange] Closed in the default model.

603. Exchange for u3hga_c_ecoli2 from single species ecoli2 to exchange compartment
   UDP-3-O-(3-hydroxytetradecanoyl)-D-glucosamine [internal_Species] => Exchange compartment metabolite u3hga [exchange] Closed in the default model.

604. Exchange for gam6p_c_ecoli2 from single species ecoli2 to exchange compartment
   D-Glucosamine6-phosphate [internal_Species] => Exchange compartment metabolite gam6p [exchange] Closed in the default model.

605. Exchange for pro__L_p_ecoli2 from single species ecoli2 to exchange compartment
   L-Proline [internal_Species] => Exchange compartment metabolite pro__L [exchange] Closed in the default model.

606. Exchange for xu5p__D_c_ecoli2 from single species ecoli2 to exchange compartment
   D-Xylulose5-phosphate [internal_Species] => Exchange compartment metabolite xu5p__D [exchange] Closed in the default model.

607. Exchange for akg_c_ecoli2 from single species ecoli2 to exchange compartment
   2-Oxoglutarate [internal_Species] => Exchange compartment metabolite akg [exchange] Closed in the default model.

608. Exchange for fadh2_c_ecoli2 from single species ecoli2 to exchange compartment
   Flavinadeninedinucleotidereduced [internal_Species] => Exchange compartment metabolite fadh2 [exchange] Closed in the default model.

609. Exchange for pydx5p_c_ecoli2 from single species ecoli2 to exchange compartment
   Pyridoxal5#-phosphate [internal_Species] => Exchange compartment metabolite pydx5p [exchange] Closed in the default model.

610. Exchange for hmbil_c_ecoli2 from single species ecoli2 to exchange compartment
   Hydroxymethylbilane [internal_Species] => Exchange compartment metabolite hmbil [exchange] Closed in the default model.

611. Exchange for imp_c_ecoli2 from single species ecoli2 to exchange compartment
   IMP [internal_Species] => Exchange compartment metabolite imp [exchange] Closed in the default model.

612. Exchange for pmtcoa_c_ecoli2 from single species ecoli2 to exchange compartment
   Palmitoyl-CoA(n-C16:0CoA) [internal_Species] => Exchange compartment metabolite pmtcoa [exchange] Closed in the default model.

613. Exchange for malcoa_c_ecoli2 from single species ecoli2 to exchange compartment
   Malonyl-CoA [internal_Species] => Exchange compartment metabolite malcoa [exchange] Closed in the default model.

614. Exchange for 3c4mop_c_ecoli2 from single species ecoli2 to exchange compartment
   3-Carboxy-4-methyl-2-oxopentanoate [internal_Species] => Exchange compartment metabolite 3c4mop [exchange] Closed in the default model.

615. Exchange for 3otdcoa_c_ecoli2 from single species ecoli2 to exchange compartment
   3-Oxotetradecanoyl-CoA [internal_Species] => Exchange compartment metabolite 3otdcoa [exchange] Closed in the default model.

616. Exchange for dump_c_ecoli2 from single species ecoli2 to exchange compartment
   dUMP [internal_Species] => Exchange compartment metabolite dump [exchange] Closed in the default model.

617. Exchange for phe__L_c_ecoli2 from single species ecoli2 to exchange compartment
   L-Phenylalanine [internal_Species] => Exchange compartment metabolite phe__L [exchange] Closed in the default model.

618. Exchange for acald_c_ecoli2 from single species ecoli2 to exchange compartment
   Acetaldehyde [internal_Species] => Exchange compartment metabolite acald [exchange] Closed in the default model.

619. Exchange for 3oddcoa_c_ecoli2 from single species ecoli2 to exchange compartment
   3-Oxododecanoyl-CoA [internal_Species] => Exchange compartment metabolite 3oddcoa [exchange] Closed in the default model.

620. Exchange for 2fe2s_c_ecoli2 from single species ecoli2 to exchange compartment
   [2Fe-2S]iron-sulfurcluster [internal_Species] => Exchange compartment metabolite 2fe2s [exchange] Closed in the default model.

621. Exchange for pe161_p_ecoli2 from single species ecoli2 to exchange compartment
   phosphatidylethanolamine(dihexadec-9enoyl,n-C16:1) [internal_Species] => Exchange compartment metabolite pe161 [exchange] Closed in the default model.

622. Exchange for uppg3_c_ecoli2 from single species ecoli2 to exchange compartment
   UroporphyrinogenIII [internal_Species] => Exchange compartment metabolite uppg3 [exchange] Closed in the default model.

623. Exchange for trp__L_c_ecoli2 from single species ecoli2 to exchange compartment
   L-Tryptophan [internal_Species] => Exchange compartment metabolite trp__L [exchange] Closed in the default model.

624. Exchange for h2_p_ecoli2 from single species ecoli2 to exchange compartment
   H2 [internal_Species] => Exchange compartment metabolite h2 [exchange] Closed in the default model.

625. Exchange for glu__D_c_ecoli2 from single species ecoli2 to exchange compartment
   D-Glutamate [internal_Species] => Exchange compartment metabolite glu__D [exchange] Closed in the default model.

626. Exchange for ipdp_c_ecoli2 from single species ecoli2 to exchange compartment
   Isopentenyldiphosphate [internal_Species] => Exchange compartment metabolite ipdp [exchange] Closed in the default model.

627. Exchange for quln_c_ecoli2 from single species ecoli2 to exchange compartment
   Quinolinate [internal_Species] => Exchange compartment metabolite quln [exchange] Closed in the default model.

628. Exchange for 5mthf_c_ecoli2 from single species ecoli2 to exchange compartment
   5-Methyltetrahydrofolate [internal_Species] => Exchange compartment metabolite 5mthf [exchange] Closed in the default model.

629. Exchange for 3php_c_ecoli2 from single species ecoli2 to exchange compartment
   3-Phosphohydroxypyruvate [internal_Species] => Exchange compartment metabolite 3php [exchange] Closed in the default model.

630. Exchange for oc2coa_c_ecoli2 from single species ecoli2 to exchange compartment
   trans-Oct-2-enoyl-CoA [internal_Species] => Exchange compartment metabolite oc2coa [exchange] Closed in the default model.

631. Exchange for r5p_c_ecoli2 from single species ecoli2 to exchange compartment
   alpha-D-Ribose5-phosphate [internal_Species] => Exchange compartment metabolite r5p [exchange] Closed in the default model.

632. Exchange for moadcosh_c_ecoli2 from single species ecoli2 to exchange compartment
   MoaDProteinwiththiocarboxylate [internal_Species] => Exchange compartment metabolite moadcosh [exchange] Closed in the default model.

633. Exchange for val__L_c_ecoli2 from single species ecoli2 to exchange compartment
   L-Valine [internal_Species] => Exchange compartment metabolite val__L [exchange] Closed in the default model.

634. Exchange for datp_c_ecoli2 from single species ecoli2 to exchange compartment
   dATP [internal_Species] => Exchange compartment metabolite datp [exchange] Closed in the default model.

635. Exchange for asp__L_c_ecoli2 from single species ecoli2 to exchange compartment
   L-Aspartate [internal_Species] => Exchange compartment metabolite asp__L [exchange] Closed in the default model.

636. Exchange for methf_c_ecoli2 from single species ecoli2 to exchange compartment
   5,10-Methenyltetrahydrofolate [internal_Species] => Exchange compartment metabolite methf [exchange] Closed in the default model.

637. Exchange for 3ohdcoa_c_ecoli2 from single species ecoli2 to exchange compartment
   3-Oxohexadecanoyl-CoA [internal_Species] => Exchange compartment metabolite 3ohdcoa [exchange] Closed in the default model.

638. Exchange for ara5p_c_ecoli2 from single species ecoli2 to exchange compartment
   D-Arabinose5-phosphate [internal_Species] => Exchange compartment metabolite ara5p [exchange] Closed in the default model.

639. Exchange for hom__L_c_ecoli2 from single species ecoli2 to exchange compartment
   L-Homoserine [internal_Species] => Exchange compartment metabolite hom__L [exchange] Closed in the default model.

640. Exchange for uaccg_c_ecoli2 from single species ecoli2 to exchange compartment
   UDP-N-acetyl-3-O-(1-carboxyvinyl)-D-glucosamine [internal_Species] => Exchange compartment metabolite uaccg [exchange] Closed in the default model.

641. Exchange for cit_c_ecoli2 from single species ecoli2 to exchange compartment
   Citrate [internal_Species] => Exchange compartment metabolite cit [exchange] Closed in the default model.

642. Exchange for octdp_c_ecoli2 from single species ecoli2 to exchange compartment
   all-trans-Octaprenyldiphosphate [internal_Species] => Exchange compartment metabolite octdp [exchange] Closed in the default model.

643. Exchange for ps160_c_ecoli2 from single species ecoli2 to exchange compartment
   phosphatidylserine(dihexadecanoyl,n-C16:0) [internal_Species] => Exchange compartment metabolite ps160 [exchange] Closed in the default model.

644. Exchange for ade_c_ecoli2 from single species ecoli2 to exchange compartment
   Adenine [internal_Species] => Exchange compartment metabolite ade [exchange] Closed in the default model.

645. Exchange for 4ampm_c_ecoli2 from single species ecoli2 to exchange compartment
   4-Amino-2-methyl-5-phosphomethylpyrimidine [internal_Species] => Exchange compartment metabolite 4ampm [exchange] Closed in the default model.

646. Exchange for dhptd_c_ecoli2 from single species ecoli2 to exchange compartment
   4,5-dihydroxy-2,3-pentanedione [internal_Species] => Exchange compartment metabolite dhptd [exchange] Closed in the default model.

647. Exchange for f6p_c_ecoli2 from single species ecoli2 to exchange compartment
   D-Fructose6-phosphate [internal_Species] => Exchange compartment metabolite f6p [exchange] Closed in the default model.

648. Exchange for 10fthf_c_ecoli2 from single species ecoli2 to exchange compartment
   10-Formyltetrahydrofolate [internal_Species] => Exchange compartment metabolite 10fthf [exchange] Closed in the default model.

649. Exchange for ala__B_c_ecoli2 from single species ecoli2 to exchange compartment
   beta-Alanine [internal_Species] => Exchange compartment metabolite ala__B [exchange] Closed in the default model.

650. Exchange for udcpp_c_ecoli2 from single species ecoli2 to exchange compartment
   Undecaprenylphosphate [internal_Species] => Exchange compartment metabolite udcpp [exchange] Closed in the default model.

651. Exchange for mpt_c_ecoli2 from single species ecoli2 to exchange compartment
   molybdopterin [internal_Species] => Exchange compartment metabolite mpt [exchange] Closed in the default model.

652. Exchange for lipidX_c_ecoli2 from single species ecoli2 to exchange compartment
   2,3-Bis(3-hydroxytetradecanoyl)-beta-D-glucosaminyl1-phosphate [internal_Species] => Exchange compartment metabolite lipidX [exchange] Closed in the default model.

653. Exchange for phpyr_c_ecoli2 from single species ecoli2 to exchange compartment
   Phenylpyruvate [internal_Species] => Exchange compartment metabolite phpyr [exchange] Closed in the default model.

654. Exchange for mptamp_c_ecoli2 from single species ecoli2 to exchange compartment
   adenylatedmolybdopterin [internal_Species] => Exchange compartment metabolite mptamp [exchange] Closed in the default model.

655. Exchange for 3dhsk_c_ecoli2 from single species ecoli2 to exchange compartment
   3-Dehydroshikimate [internal_Species] => Exchange compartment metabolite 3dhsk [exchange] Closed in the default model.

656. Exchange for u3aga_c_ecoli2 from single species ecoli2 to exchange compartment
   UDP-3-O-(3-hydroxytetradecanoyl)-N-acetylglucosamine [internal_Species] => Exchange compartment metabolite u3aga [exchange] Closed in the default model.

657. Exchange for 34hpp_c_ecoli2 from single species ecoli2 to exchange compartment
   3-(4-Hydroxyphenyl)pyruvate [internal_Species] => Exchange compartment metabolite 34hpp [exchange] Closed in the default model.

658. Exchange for bmoco_c_ecoli2 from single species ecoli2 to exchange compartment
   bis-molybdenumcofactor [internal_Species] => Exchange compartment metabolite bmoco [exchange] Closed in the default model.

659. Exchange for pa160_c_ecoli2 from single species ecoli2 to exchange compartment
   1,2-dihexadecanoyl-sn-glycerol3-phosphate [internal_Species] => Exchange compartment metabolite pa160 [exchange] Closed in the default model.

660. Exchange for coa_c_ecoli2 from single species ecoli2 to exchange compartment
   CoenzymeA [internal_Species] => Exchange compartment metabolite coa [exchange] Closed in the default model.

661. Exchange for dtbt_c_ecoli2 from single species ecoli2 to exchange compartment
   Dethiobiotin [internal_Species] => Exchange compartment metabolite dtbt [exchange] Closed in the default model.

662. Exchange for pimACP_c_ecoli2 from single species ecoli2 to exchange compartment
   Pimeloyl-[acyl-carrierprotein] [internal_Species] => Exchange compartment metabolite pimACP [exchange] Closed in the default model.

663. Exchange for cmp_c_ecoli2 from single species ecoli2 to exchange compartment
   CMP [internal_Species] => Exchange compartment metabolite cmp [exchange] Closed in the default model.

664. Exchange for murein5px4p_p_ecoli2 from single species ecoli2 to exchange compartment
   twodisacharidelinkedmureinunits,pentapeptidecrosslinkedtetrapeptide(A2pm-D-ala)(middleofchain) [internal_Species] => Exchange compartment metabolite murein5px4p [exchange] Closed in the default model.

665. Exchange for epmeACP_c_ecoli2 from single species ecoli2 to exchange compartment
   Enoylpimeloyl-[acyl-carrierprotein]methylester [internal_Species] => Exchange compartment metabolite epmeACP [exchange] Closed in the default model.

666. Exchange for gln__L_c_ecoli2 from single species ecoli2 to exchange compartment
   L-Glutamine [internal_Species] => Exchange compartment metabolite gln__L [exchange] Closed in the default model.

667. Exchange for amet_c_ecoli2 from single species ecoli2 to exchange compartment
   S-Adenosyl-L-methionine [internal_Species] => Exchange compartment metabolite amet [exchange] Closed in the default model.

668. Exchange for fprica_c_ecoli2 from single species ecoli2 to exchange compartment
   5-Formamido-1-(5-phospho-D-ribosyl)imidazole-4-carboxamide [internal_Species] => Exchange compartment metabolite fprica [exchange] Closed in the default model.

669. Exchange for 2dr1p_c_ecoli2 from single species ecoli2 to exchange compartment
   2-Deoxy-D-ribose1-phosphate [internal_Species] => Exchange compartment metabolite 2dr1p [exchange] Closed in the default model.

670. Exchange for ohpb_c_ecoli2 from single species ecoli2 to exchange compartment
   2-Oxo-3-hydroxy-4-phosphobutanoate [internal_Species] => Exchange compartment metabolite ohpb [exchange] Closed in the default model.

671. Exchange for lipidA_c_ecoli2 from single species ecoli2 to exchange compartment
   2,3,2#3#-Tetrakis(beta-hydroxymyristoyl)-D-glucosaminyl-1,6-beta-D-glucosamine1,4#-bisphosphate [internal_Species] => Exchange compartment metabolite lipidA [exchange] Closed in the default model.

672. Exchange for cdpdhdecg_c_ecoli2 from single species ecoli2 to exchange compartment
   CDP-1,2-dihexadecanoylglycerol [internal_Species] => Exchange compartment metabolite cdpdhdecg [exchange] Closed in the default model.

673. Exchange for flxr_c_ecoli2 from single species ecoli2 to exchange compartment
   Flavodoxinreduced [internal_Species] => Exchange compartment metabolite flxr [exchange] Closed in the default model.

674. Exchange for hpmeACP_c_ecoli2 from single species ecoli2 to exchange compartment
   3-Hydroxypimeloyl-[acyl-carrierprotein]methylester [internal_Species] => Exchange compartment metabolite hpmeACP [exchange] Closed in the default model.

675. Exchange for gdp_c_ecoli2 from single species ecoli2 to exchange compartment
   GDP [internal_Species] => Exchange compartment metabolite gdp [exchange] Closed in the default model.

676. Exchange for thmpp_c_ecoli2 from single species ecoli2 to exchange compartment
   Thiaminediphosphate [internal_Species] => Exchange compartment metabolite thmpp [exchange] Closed in the default model.

677. Exchange for tyr__L_c_ecoli2 from single species ecoli2 to exchange compartment
   L-Tyrosine [internal_Species] => Exchange compartment metabolite tyr__L [exchange] Closed in the default model.

678. Exchange for iscssh_c_ecoli2 from single species ecoli2 to exchange compartment
   IscSwithboundsulfur [internal_Species] => Exchange compartment metabolite iscssh [exchange] Closed in the default model.

679. Exchange for btn_c_ecoli2 from single species ecoli2 to exchange compartment
   Biotin [internal_Species] => Exchange compartment metabolite btn [exchange] Closed in the default model.

680. Exchange for ppp9_c_ecoli2 from single species ecoli2 to exchange compartment
   Protoporphyrin [internal_Species] => Exchange compartment metabolite ppp9 [exchange] Closed in the default model.

681. Exchange for imacp_c_ecoli2 from single species ecoli2 to exchange compartment
   3-(Imidazol-4-yl)-2-oxopropylphosphate [internal_Species] => Exchange compartment metabolite imacp [exchange] Closed in the default model.

682. Exchange for g6p_c_ecoli2 from single species ecoli2 to exchange compartment
   D-Glucose6-phosphate [internal_Species] => Exchange compartment metabolite g6p [exchange] Closed in the default model.

683. Exchange for pe160_p_ecoli2 from single species ecoli2 to exchange compartment
   phosphatidylethanolamine(dihexadecanoyl,n-C16:0) [internal_Species] => Exchange compartment metabolite pe160 [exchange] Closed in the default model.

Subsystem: Transport